# Nucleotide metabolism - Planococcus sp. 11815
KEGG pathway plao01232
Organism: Planococcus sp. 11815 (Prokaryotes > Bacteria > Bacilli > Planococcus)
Genes are placed on KEGG's reference pathway by orthology. The organism may not use every step.
Only part of this genome's gene assignments is listed here.
Class: Pathway map

Reactions:
* dTMP => dTDP. ATP + dTMP <=> ADP + dTDP (R02094, EC 2.7.4.9). Catalysed by dTMP kinase: tmk (M1Q06_00165).
* N6-(1,2-Dicarboxyethyl)-AMP => AMP. N6-(1,2-Dicarboxyethyl)-AMP <=> Fumarate + AMP (R01083, EC 4.3.2.2). Catalysed by adenylosuccinate lyase: purB (M1Q06_04860).
* Xanthosine 5'-phosphate => GMP. ATP + Xanthosine 5'-phosphate + Ammonia <=> AMP + Diphosphate + GMP (R01230, EC 6.3.5.2). Catalysed by GMP synthase (glutamine-hydrolysing): guaA (M1Q06_04815).
* Xanthosine 5'-phosphate => GMP. ATP + Xanthosine 5'-phosphate + L-Glutamine + H2O <=> AMP + Diphosphate + GMP + L-Glutamate (R01231, EC 6.3.5.2). Catalysed by GMP synthase (glutamine-hydrolysing): guaA.
* UMP <=> UDP. ATP + UMP <=> ADP + UDP (R00158, EC 2.7.4.22). Catalysed by uridylate kinase: pyrH (M1Q06_10145).
* Hypoxanthine => IMP. IMP + Diphosphate <=> Hypoxanthine + 5-Phospho-alpha-D-ribose 1-diphosphate (R01132, EC 2.4.2.8). Catalysed by hypoxanthine phosphoribosyltransferase: hpt (M1Q06_00340).
* GMP => IMP. IMP + Ammonia + NADP+ <=> GMP + NADPH + H+ (R01134, EC 1.7.1.7). Catalysed by GMP reductase: guaC (M1Q06_15195).
* Guanine => GMP. GMP + Diphosphate <=> Guanine + 5-Phospho-alpha-D-ribose 1-diphosphate (R01229, EC 2.4.2.8). Catalysed by hypoxanthine phosphoribosyltransferase: hpt.
* Uracil => UMP. UMP + Diphosphate <=> Uracil + 5-Phospho-alpha-D-ribose 1-diphosphate (R00966, EC 2.4.2.9). Catalysed by uracil phosphoribosyltransferase: upp (M1Q06_13305).
* Uridine => UMP. ATP + Uridine <=> ADP + UMP (R00964, EC 2.7.1.48). Catalysed by uridine kinase: udk (M1Q06_07510).
* Uridine => UMP. GTP + Uridine <=> GDP + UMP (R00968, EC 2.7.1.48). Catalysed by uridine kinase: udk.
* Cytidine => CMP. ATP + Cytidine <=> ADP + CMP (R00513, EC 2.7.1.48). Catalysed by uridine kinase: udk.
* Cytidine => CMP. GTP + Cytidine <=> GDP + CMP (R00517, EC 2.7.1.48). Catalysed by uridine kinase: udk.
* dUMP => dUDP. ATP + dUMP <=> ADP + dUDP (R02098, EC 2.7.4.9). Catalysed by dTMP kinase: tmk.
* Xanthine => Xanthosine 5'-phosphate. Xanthosine 5'-phosphate + Diphosphate <=> Xanthine + 5-Phospho-alpha-D-ribose 1-diphosphate (R02142, EC 2.4.2.8). Catalysed by hypoxanthine phosphoribosyltransferase: hpt.
